One subsystem of Model Exported from COBRA Toolbox (emilpaulitz/PCM), a genome-scale metabolic model of an organism or community that the file does not name: 3 reactions and 1 gene.

reaction | equation | compartment | EC | gene rule | PMID
L-Leucine:2-oxoglutarate aminotransferase | alpha-Ketoglutarate, 2-Oxoglutarate + L-Leucine ⇌ Glutamate + 4-Methyl-2-oxopentanoate | chloroplast | 2.6.1.42 | ATCol_0_3G43990 | -
L-Valine:2-oxoglutarate aminotransferase | alpha-Ketoglutarate, 2-Oxoglutarate + L-Valine ⇌ Glutamate + 3-Methyl-2-oxobutanoate | chloroplast | 2.6.1.42 | ATCol_0_3G43990 | -
L-Isoleucine:2-oxoglutarate aminotransferase | alpha-Ketoglutarate, 2-Oxoglutarate + H+, proton + L-Isoleucine ⇌ Glutamate + (S)-3-Methyl-2-oxopentanoic acid | chloroplast | 2.6.1.42 | ATCol_0_3G43990 | -

Subsystem: Glucosinolate biosynthesis